Pseudomonas_aeruginosa_PAO1_SEED_model (cdanielmachado/carveme_paper): Reactions with no subsystem (part 1 of 3)
Organism: Pseudomonas aeruginosa PAO1
487 reactions and 445 genes.

1. N-Acyl-L-aspartate amidohydrolase (rxn00390_c0), EC 3.5.1.15
   H2O + N-Acyl-L-aspartate <-> L-Aspartate + Carboxylic acid  (cytosol_0)
   Genes: PA4918

2. aminopeptidase (rxn12637_c0), EC 3.4.13.18
   H2O + gly-asp-L <-> Glycine + L-Aspartate  (cytosol_0)
   Genes: (map or PA3323 or map or PA2748 or PA2748) or pepA or pepN

3. Gly-Phe aminopeptidase (rxn12846_c0), EC 3.4.11.2
   H2O + Gly-Phe <-> Glycine + L-Phenylalanine  (cytosol_0)
   Genes: (PA2748 or map or PA2748 or map or PA3323) or pepA or pepN

4. aminopeptidase (rxn12641_c0), EC 3.4.13.18
   H2O + L-alanylglycine <-> Glycine + L-Alanine  (cytosol_0)
   Genes: (map or PA3323 or map or PA2748 or PA2748) or pepA or pepN

5. Gly-Try aminopeptidase (rxn12847_c0), EC 3.4.11.2
   H2O + Gly-Tyr <-> Glycine + L-Tyrosine  (cytosol_0)
   Genes: (PA3323 or map or PA2748 or map or PA2748) or pepA or pepN

6. aminopeptidase (rxn12646_c0), EC 3.4.13.18
   H2O + Gly-Gln <-> Glycine + L-Glutamine  (cytosol_0)
   Genes: (PA3323 or map or map or PA2748 or PA2748) or pepA or pepN

7. Gly-Cys aminopeptidase (rxn12844_c0), EC 3.4.11.2
   H2O + Gly-Cys <-> Glycine + L-Cysteine  (cytosol_0)
   Genes: (map or PA3323 or PA2748 or map or PA2748) or pepA or pepN

8. methionyl aminopeptidase (rxn12634_c0)
   H2O + gly-glu-L <-> L-Glutamate + Glycine  (cytosol_0)
   Genes: (PA3323 or map or PA2748 or PA2748 or map) or pepA or pepN

9. 10-Formyltetrahydrofolate:L-glutamate ligase (ADP-forming) (rxn01210_c0), EC 6.3.2.12, 6.3.2.17
   ATP + L-Glutamate + 10-Formyltetrahydrofolate -> ADP + Phosphate + H+ + 10-Formyl-THF-L-glutamate  (cytosol_0)
   Genes: folC and folC

10. L ornithine 2 oxoglutarate aminotransferase (rxn00468_c0), EC 2.6.1.13, 2.6.1.68
   2-Oxoglutarate + Ornithine <-> H2O + L-Glutamate + H+ + 3,4-Dihydro-2H-Pyrrole-2-carboxylate  (cytosol_0)
   Genes: PA3659

11. methionyl aminopeptidase (rxn12640_c0)
   H2O + ala-L-glu-L <-> L-Glutamate + L-Alanine  (cytosol_0)
   Genes: (PA3323 or map or PA2748 or PA2748 or map) or pepA or pepN

12. 4-Hydroxy-L-glutamate:2-oxoglutarate aminotransferase (rxn02339_c0), EC 2.6.1.23
   2-Oxoglutarate + 4-Hydroxy-L-glutamate <-> L-Glutamate + 4-Hydroxy-2-oxoglutarate  (cytosol_0)
   Genes: PA5283 or PA5431 or PA1654 or phhC or PA2100 or PA3139

13. gamma glutamyltranspeptidase family protein (rxn02792_c0), EC 2.3.2.2
   L-Glutamate + H+ + L-3-Cyanoalanine -> H2O + CO2 + gamma-Glutamyl-3-aminopropiononitrile  (cytosol_0)
   Genes: PA0164 or ggt or ggt or PA0361 or PA0164 or PA0361

14. ATP:L-glutamate 1-phosphotransferase (rxn00181_c0), EC 2.7.2.13
   ATP + L-Glutamate + H+ <-> ADP + L-Glutamyl 1-phosphate  (cytosol_0)
   Genes: pgk or pgk

15. GramNegativeBiomass auto biomass (bio1)
   0.0841036 CTP + Protein biosynthesis + 0.285438 L-Lysine + 0.00309647 Calomide + 40.1102 ATP + 0.010648 Stearoylcardiolipin (B. subtilis) + 0.00309647 Mn2+ + 0.010648 Phosphatidylglycerol dioctadecanoyl + 0.00309647 Mg + 0.0107 TTP + 0.00309647 Menaquinone 8 + 0.00309647 Heme + 0.219088 L-Glutamate + 0.00309647 GSH + 0.00309647 Cl- + 0.00309647 2-Demethylmenaquinone 8 + 0.0761465 L-Cysteine + 0.219088 L-Glutamine + 0.200831 L-Asparagine + 0.00309647 fe3 + 0.010648 Isoheptadecanoylcardiolipin (B. subtilis) + 0.00309647 Pyridoxal phosphate + 0.00309647 Putrescine + 0.0792636 L-Histidine + 0.00309647 K+ + 0.0213359 dGTP + 0.00309647 TPP + 0.00309647 Siroheme + 0.00309647 Ca2+ + 0.00309647 Tetrahydrofolate + 0.00309647 FAD + 35.5403 H2O + 0.00309647 ACP + 0.0250106 Bactoprenyl diphosphate + 0.00309647 Spermidine + 0.352233 L-Valine + 0.00309647 CoA + 0.427934 L-Alanine + 0.200831 L-Aspartate + DNA replication + 0.00309647 Ubiquinone-8 + 0.241799 L-Isoleucine + 0.0908319 UTP + 0.010648 phosphatidylethanolamine dioctadecanoyl + 0.375389 L-Leucine + 0.010648 Diisoheptadecanoylphosphatidylethanolamine + 0.00309647 5-Methyltetrahydrofolate + 0.135407 GTP + 0.0213359 dCTP + 0.246697 L-Arginine + 0.010648 Anteisoheptadecanoylcardiolipin (B. subtilis) + 0.00309647 Riboflavin + 0.00309647 Sulfate + 0.184355 L-Proline + RNA transcription + 0.00309647 S-Adenosyl-L-methionine + 0.00309647 Cu2+ + 0.179456 L-Serine + 0.211073 L-Threonine + 0.50987 Glycine + 0.00309647 Co2+ + 0.0250106 Peptidoglycan polymer (n subunits) + 0.0107 dATP + 0.120677 L-Tyrosine + 0.010648 Diisoheptadecanoylphosphatidylglycerol + 0.00309647 Zn2+ + 0.00309647 10-Formyltetrahydrofolate + 0.127801 L-Methionine + 0.154519 L-Phenylalanine + 0.00309647 Fe2+ + 0.0250106 core oligosaccharide lipid A + 0.010648 Dianteisoheptadecanoylphosphatidylglycerol + 0.0472019 L-Tryptophan + 0.00309647 NADP + 0.010648 Dianteisoheptadecanoylphosphatidylethanolamine + 0.00309647 NAD -> 40 H+ + 0.00309647 Cobinamide + 40 ADP + 0.0250106 Peptidoglycan polymer (n-1 subunits) + 0.00309647 apo-ACP + 0.48459 PPi + 39.9969 Phosphate + Biomass + 0.00309647 Dimethylbenzimidazole  (cytosol_0)

16. Peptidoglycan subunit synthesis (rxn10199_c0)
   Undecaprenyl-diphospho-N-acetylmuramoyl--N-acetylglucosamine-L-ala-D-glu-meso-2-6-diaminopimeloyl-D-ala-D-ala + Peptidoglycan polymer (n-1 subunits) <-> Bactoprenyl diphosphate + Peptidoglycan polymer (n subunits)  (cytosol_0)
   Genes: ponA or mrcB

17. methionyl aminopeptidase (rxn12644_c0)
   H2O + ala-L-Thr-L <-> L-Alanine + L-Threonine  (cytosol_0)
   Genes: (PA2748 or PA2748 or map or PA3323 or map) or pepA or pepN

18. aminopeptidase (rxn12639_c0), EC 3.4.13.18
   H2O + Ala-Gln <-> L-Alanine + L-Glutamine  (cytosol_0)
   Genes: (PA3323 or map or PA2748 or map or PA2748) or pepA or pepN

19. aminopeptidase (rxn12633_c0), EC 3.4.13.18
   H2O + ala-L-asp-L <-> L-Alanine + L-Aspartate  (cytosol_0)
   Genes: (PA3323 or map or map or PA2748 or PA2748) or pepA or pepN

20. aminopeptidase (rxn12642_c0), EC 3.4.13.18
   H2O + Ala-His <-> L-Alanine + L-Histidine  (cytosol_0)
   Genes: (map or PA2748 or PA2748 or PA3323 or map) or pepA or pepN

21. methionyl aminopeptidase (rxn12636_c0)
   H2O + H+ + met-L-ala-L <-> L-Alanine + L-Methionine  (cytosol_0)
   Genes: (PA2748 or PA2748 or map or map or PA3323) or pepA or pepN

22. aminopeptidase (rxn12635_c0), EC 3.4.13.18
   H2O + Gly-Met <-> Glycine + L-Methionine  (cytosol_0)
   Genes: (PA2748 or map or PA2748 or PA3323 or map) or pepA or pepN

23. Gly-Leu aminopeptidase (rxn12845_c0), EC 3.4.11.2
   H2O + Gly-Leu <-> Glycine + L-Leucine  (cytosol_0)
   Genes: (map or PA2748 or PA2748 or PA3323 or map) or pepA or pepN

24. Guanidinoacetate amidohydrolase (rxn00561_c0), EC 3.5.3.2
   H2O + Glycocyamine <-> Glycine + Urea  (cytosol_0)
   Genes: aruB

25. Glycodeoxycholate amidohydrolase (rxn03094_c0), EC 3.5.1.24
   H2O + Glycodeoxycholate <-> Glycine + Deoxycholate  (cytosol_0)
   Genes: amiB or amiA or amiB or amiA or ampDh2 or ampDh3

26. methionyl aminopeptidase (rxn12645_c0)
   H2O + gly-asn-L <-> Glycine + L-Asparagine  (cytosol_0)
   Genes: (PA2748 or PA2748 or map or map or PA3323) or pepA or pepN

27. Taurodeoxycholate amidohydrolase (rxn03095_c0), EC 3.5.1.24
   H2O + Taurodeoxycholate <-> Taurine + Deoxycholate  (cytosol_0)
   Genes: ampDh3 or ampDh2 or amiA or amiB or amiA or amiB

28. FMN-dependent monooxygenase (taurine) (rxn05737_c0), EC 1.14.14.5
   O2 + Taurine + FMNH2 -> H2O + FMN + H+ + Sulfite + Aminoacetaldehyde  (cytosol_0)
   Genes: msuD or PA3444 or PA3444 or PA2600 or PA2598

29. aldehyde dehydrogenase (aminoacetaldehyde, NAD) (rxn05735_c0)
   H2O + NAD + Aminoacetaldehyde -> NADH + Glycine + 2 H+  (cytosol_0)
   Genes: PA2378 or PA0219 or PA2125 or PA0219 or PA4899 or PA4022 or PA1601 or PA1027 or PA4189 or PA0366 or PA2217 or PA5312 or PA0747 or PA4189 or PA5312 or PA4073 or PA3504 or exaC or PA4022

30. Biuret amidohydrolase (rxn03848_c0), EC 3.5.1.84
   H2O + H+ + Biuret <-> CO2 + NH3 + Urea  (cytosol_0)
   Genes: def or def

31. N(alpha)-Benzyloxycarbonyl-L-leucine urethanehydrolase (rxn01854_c0), EC 3.5.1.64
   H2O + H+ + N(alpha)-Benzyloxycarbonyl-L-leucine <-> CO2 + L-Leucine + Phenylcarbinol  (cytosol_0)
   Genes: hutG

32. L-Histidinol:NAD+ oxidoreductase (rxn00859_c0), EC 1.1.1.23
   H2O + 2 NAD + L-Histidinol <-> 2 NADH + 3 H+ + L-Histidine  (cytosol_0)
   Genes: hisD or hisD

33. L-Glutamine:D-glutamyl-peptide 5-glutamyltransferase (rxn11585_c0), EC 2.3.2.1
   L-Glutamine + D-Glutamyl-peptide <-> NH3 + 5-L-Glutamyl-D-glutamyl-peptide  (cytosol_0)
   Genes: PA2873

34. thiazole phosphate synthesis (rxn09310_c0)
   ATP + L-Tyrosine + L-Cysteine + 1-deoxy-D-xylulose5-phosphate -> H2O + CO2 + PPi + AMP + L-Alanine + 2 H+ + 4-Methyl-5--2-phosphoethyl-thiazole + 4-Hydroxy-benzylalcohol  (cytosol_0)
   Genes: (iscS or PA0813 or PA2958 or PA2062 or PA3667) and unknown gene and PA2103 and (PA0380 or PA0380) and thiG and thiI

35. L phenylalanine tetrahydrobiopterin oxygen oxidoreductase4 hydroxylating (rxn04989_c0), EC 1.14.16.1
   O2 + L-Phenylalanine + Tetrahydrobiopterin -> L-Tyrosine + 4a-Hydroxytetrahydrobiopterin  (cytosol_0)
   Genes: phhA

36. 4a-hydroxytetrahydrobiopterin hydro-lyase (rxn03236_c0), EC 4.2.1.96
   4a-Hydroxytetrahydrobiopterin <-> H2O + Dihydrobiopterin  (cytosol_0)
   Genes: phhB or phhB

37. N-Acyl-L-amino-acid amidohydrolase (rxn05953_c0), EC 3.5.1.14
   H2O + N-Acyl-L-amino acid <-> Carboxylic acid + H+ + L-Amino acid  (cytosol_0)
   Genes: dapE

38. O-Acylcarnitine acylhydrolase (rxn06062_c0), EC 3.1.1.28
   H2O + O-Acylcarnitine <-> Carboxylic acid + H+ + Carnitine  (cytosol_0)
   Genes: pgl

39. Acyl-CoA hydrolase (rxn05824_c0), EC 3.1.2.18, 3.1.2.19, 3.1.2.20
   H2O + Acyl-CoA <-> CoA + Carboxylic acid + 2 H+  (cytosol_0)
   Genes: PA2693 or PA3741 or PA5519

40. rxn07056 (rxn07056_c0), EC 3.5.1.1, 3.5.1.12, 3.5.1.19
   H2O + Amide <-> NH3 + Carboxylic acid  (cytosol_0)
   Genes: (PA5390 or argE or argE or PA5390) or PA3598 or (PA2228 or PA5542) or aguB

41. L-amino-aicd:NAD+ oxidoreductase (deaminating) (rxn05948_c0), EC 1.4.1.5
   H2O + NAD + L-Amino acid <-> NADH + NH3 + 2-Oxo acid  (cytosol_0)
   Genes: ldh or ldh

42. alpha amino acid NAD plus oxidoreductase deaminating (rxn05778_c0), EC 1.4.1.1, 1.4.1.10, 1.4.1.12
   H2O + NAD + alpha-Amino acid <-> NADH + NH3 + 2-Oxo acid  (cytosol_0)
   Genes: ldh or ldh

43. L-Ornithine:2-oxo-acid aminotransferase (rxn05981_c0), EC 2.6.1.13
   Ornithine + 2-Oxo acid <-> H+ + L-Glutamate5-semialdehyde + L-Amino acid  (cytosol_0)
   Genes: PA3659

44. alpha amino acid NADP plus oxidoreductase deaminating (rxn05779_c0), EC 1.4.1.1, 1.4.1.10, 1.4.1.12
   H2O + NADP + alpha-Amino acid <-> NADPH + NH3 + 2-Oxo acid  (cytosol_0)
   Genes: ldh or ldh

45. Biotin synthase (rxn08180_c0), EC 2.8.1.6
   S-Adenosyl-L-methionine + S + Dethiobiotin -> L-Methionine + H+ + BIOT + 5'-Deoxyadenosine  (cytosol_0)
   Genes: bioB or bioB

46. Biotin:apo-[propionyl-CoA:carbon-dioxide ligase (ADP-forming)] (rxn06734_c0), EC 6.3.4.10
   ATP + BIOT + Apo-[propionyl-CoA-carboxylase (ATP-hydrolysing)] <-> PPi + AMP + H+ + Holo-[propionyl-CoA-carboxylase (ATP-hydrolysing)]  (cytosol_0)
   Genes: PA0494 or PA2167

47. Biotin-amide amidohydrolase (rxn00794_c0), EC 3.5.1.12
   H2O + Biotin amide <-> NH3 + BIOT  (cytosol_0)
   Genes: PA5390 or argE or PA5390 or argE

48. Methylenediurea aminohydrolase (rxn03505_c0), EC 3.5.3.21
   2 H2O + 2 H+ + Methylenediurea <-> CO2 + 2 NH3 + N-(Hydroxymethyl)urea  (cytosol_0)
   Genes: alc or alc

49. N-(Aminomethyl)urea aminohydrolase (rxn03508_c0), EC 3.5.3.21
   H2O + N-(Aminomethyl)urea <-> NH3 + N-(Hydroxymethyl)urea  (cytosol_0)
   Genes: alc or alc

50. FACOAL160(ISO) (rxn05250_c0), EC 6.2.1.3
   ATP + CoA + fa6 -> PPi + AMP + fa6coa  (cytosol_0)
   Genes: PA3924 or atuH or fadD1 or PA2402 or fadD2 or fadD1 or PA3860 or PA1617 or PA2557 or fadD2 or pvdL

51. isohexadecanoyl-1-acylglycerol-3-phosphate O-acyltransferase (rxn10219_c0), EC 2.3.1.51
   fa6coa + 1-isohexadecanoyl-sn-glycerol 3-phosphate -> CoA + H+ + 1,2-diisohexadecanoyl-sn-glycerol 3-phosphate  (cytosol_0)
   Genes: PA0358 or PA4351 or PA2537 or lptA

52. isohexadecanoyl-phosphatidate cytidylyltransferase (rxn10225_c0), EC 2.7.7.41
   CTP + 1,2-diisohexadecanoyl-sn-glycerol 3-phosphate <-> PPi + H+ + CDP-1,2-diisohexadecanoylglycerol  (cytosol_0)
   Genes: PA2536 or cdsA or PA2536 or cdsA

53. isohexadecanoyl-CDPdiacylglycerol-serine O-phosphatidyltransferase (rxn10231_c0), EC 2.7.8.8
   L-Serine + CDP-1,2-diisohexadecanoylglycerol -> CMP + 2 H+ + Diisohexadecanoylphosphatidylserine  (cytosol_0)
   Genes: pssA

54. isohexadecanoyl-phosphatidylserine decarboxylase (rxn10237_c0), EC 4.1.1.65
   2 H+ + Diisohexadecanoylphosphatidylserine <-> CO2 + Diisohexadecanoylphosphatidylethanolamine  (cytosol_0)
   Genes: psd or psd

55. isohexadecanoyl-CDPdiacylglycerol:sn-glycerol-3-phosphate 3-phosphatidyltransferase (rxn10264_c0), EC 2.7.8.5
   Glycerol-3-phosphate + CDP-1,2-diisohexadecanoylglycerol <-> CMP + Diisohexadecanoylphosphatidylglycerophosphate  (cytosol_0)
   Genes: pgsA or PA2541 or pgsA

56. isohexadecanoyl-Phosphatidylglycerophosphate phosphohydrolase (rxn10270_c0), EC 3.1.3.27
   H2O + Diisohexadecanoylphosphatidylglycerophosphate -> Phosphate + H+ + Diisohexadecanoylphosphatidylglycerol  (cytosol_0)
   Genes: pgpA or pgpA

57. isohexadecanoyl-cardiolipin synthase (rxn10342_c0)
   2 Diisohexadecanoylphosphatidylglycerol <-> Glycerol + Isohexadecanoylcardiolipin (B. subtilis)  (cytosol_0)
   Genes: cls or PA2155 or PA4339 or PA5310 or cls

58. stearoyl-cardiolipin synthase (rxn10336_c0)
   2 Phosphatidylglycerol dioctadecanoyl <-> Glycerol + Stearoylcardiolipin (B. subtilis)  (cytosol_0)
   Genes: PA4339 or PA5310 or cls or cls or PA2155

59. isoheptadecanoyl-cardiolipin synthase (rxn10337_c0)
   2 Diisoheptadecanoylphosphatidylglycerol <-> Glycerol + Isoheptadecanoylcardiolipin (B. subtilis)  (cytosol_0)
   Genes: cls or PA2155 or PA5310 or PA4339 or cls

60. anteisoheptadecanoyl-cardiolipin synthase (rxn10338_c0)
   2 Dianteisoheptadecanoylphosphatidylglycerol <-> Glycerol + Anteisoheptadecanoylcardiolipin (B. subtilis)  (cytosol_0)
   Genes: PA2155 or cls or cls or PA5310 or PA4339

61. myristoyl-cardiolipin synthase (rxn10335_c0)
   2 Phosphatidylglycerol ditetradecanoyl <-> Glycerol + Myristoylcardiolipin (B. subtilis)  (cytosol_0)
   Genes: PA2155 or cls or cls or PA5310 or PA4339

62. isopentadecanoyl-cardiolipin synthase (rxn10340_c0)
   2 Diisopentadecanoylphosphatidylglycerol <-> Glycerol + Isopentadecanoylcardiolipin (B. subtilis)  (cytosol_0)
   Genes: PA4339 or PA5310 or cls or cls or PA2155

63. palmitoyl-cardiolipin synthase (rxn10334_c0)
   2 Phosphatidylglycerol dihexadecanoyl <-> Glycerol + Palmitoylcardiolipin (B. subtilis)  (cytosol_0)
   Genes: PA2155 or cls or cls or PA5310 or PA4339

64. isotetradecanoyl-cardiolipin synthase (rxn10339_c0)
   2 Diisotetradecanoylphosphatidylglycerol <-> Glycerol + Isotetradecanoylcardiolipin (B. subtilis)  (cytosol_0)
   Genes: PA2155 or cls or cls or PA5310 or PA4339

65. anteisopentadecanoyl-cardiolipin synthase (rxn10341_c0)
   2 Dianteisopentadecanoylphosphatidylglycerol <-> Glycerol + Anteisopentadecanoylcardiolipin (B. subtilis)  (cytosol_0)
   Genes: PA5310 or PA4339 or cls or cls or PA2155

66. isohexadecanoyl-Diacylglycerol kinase (rxn10258_c0), EC 2.7.1.107
   ATP + 1,2-Diisohexadecanoyl-sn-glycerol <-> ADP + 1,2-diisohexadecanoyl-sn-glycerol 3-phosphate  (cytosol_0)
   Genes: dgkA or dgkA

67. isohexadecanoyl-glycerol-3-phosphate O-acyltransferase (rxn10210_c0), EC 2.3.1.15
   Glycerol-3-phosphate + fa6coa -> CoA + 1-isohexadecanoyl-sn-glycerol 3-phosphate  (cytosol_0)
   Genes: (plsB or plsB) or (PA0581 and plsX)

68. 14-methyl-pentadecanoyl-ACP:[acyl-carrier-protein] transferase (rxn05456_c0), EC 2.3.1.0
   CoA + 2 H+ + 14-methyl-pentadecanoyl-ACP <-> fa6coa + ACP  (cytosol_0)
   Genes: PA0214 or fabD

69. Acyl carrier protein acetyltransferase (rxn05457_c0)
   CoA + Myristoyl-ACP <-> Myristoyl-CoA + ACP  (cytosol_0)
   Genes: PA0214 or fabD

70. myristoyl-glycerol-3-phosphate O-acyltransferase (rxn10203_c0), EC 2.3.1.15
   Glycerol-3-phosphate + Myristoyl-CoA -> CoA + 1-tetradecanoyl-sn-glycerol 3-phosphate  (cytosol_0)
   Genes: (plsB or plsB) or (plsX and PA0581)

71. 1-tetradecanoyl-sn-glycerol 3-phosphate O-acyltransferase (n-C14:0) (rxn08084_c0), EC 2.3.1.51
   H+ + Myristoyl-ACP + 1-tetradecanoyl-sn-glycerol 3-phosphate -> ACP + 1,2-ditetradecanoyl-sn-glycerol 3-phosphate  (cytosol_0)
   Genes: PA2537 or lptA or PA0358 or PA4351

72. stearyl-ACP:[acyl-carrier-protein] transferase (rxn05459_c0), EC 2.3.1.3
   CoA + H+ + Octodecanoyl-ACP <-> strcoa + ACP  (cytosol_0)
   Genes: fabD or PA0214

73. stearoyl-1-acylglycerol-3-phosphate O-acyltransferase (rxn10213_c0), EC 2.3.1.51
   H+ + strcoa + 1-octadecanoyl-sn-glycerol 3-phosphate -> CoA + 1,2-dioctadecanoyl-sn-glycerol 3-phosphate  (cytosol_0)
   Genes: PA4351 or PA0358 or lptA or PA2537

74. CDP-diacylglycerol synthetase (n-C18:0) (rxn08311_c0), EC 2.7.7.41
   CTP + 1,2-dioctadecanoyl-sn-glycerol 3-phosphate <-> PPi + H+ + CDP-1,2-dioctadecanoylglycerol  (cytosol_0)
   Genes: cdsA or PA2536 or cdsA or PA2536

75. Phosphatidylserine syntase (n-C18:0) (rxn09210_c0), EC 2.7.8.8
   L-Serine + CDP-1,2-dioctadecanoylglycerol -> CMP + 2 H+ + phosphatidylserine dioctadecanoyl  (cytosol_0)
   Genes: pssA

76. Phosphatidylserine decarboxylase (n-C18:0) (rxn09202_c0), EC 4.1.1.65
   2 H+ + phosphatidylserine dioctadecanoyl <-> CO2 + phosphatidylethanolamine dioctadecanoyl  (cytosol_0)
   Genes: psd or psd

77. Phosphatidylglycerol synthase (n-C18:0) (rxn09113_c0), EC 2.7.8.5
   Glycerol-3-phosphate + CDP-1,2-dioctadecanoylglycerol <-> CMP + Phosphatidylglycerophosphate dioctadecanoyl  (cytosol_0)
   Genes: pgsA or pgsA or PA2541

78. phosphatidylglycerol phosphate phosphatase (n-C18:0) (rxn09106_c0), EC 3.1.3.27
   H2O + Phosphatidylglycerophosphate dioctadecanoyl -> Phosphate + H+ + Phosphatidylglycerol dioctadecanoyl  (cytosol_0)
   Genes: pgpA or pgpA

79. diacylglycerol kinase (n-C18:0) (rxn08299_c0), EC 2.7.1.107
   ATP + 1,2-Diacyl-sn-glycerol dioctadecanoyl <-> ADP + 1,2-dioctadecanoyl-sn-glycerol 3-phosphate  (cytosol_0)
   Genes: dgkA or dgkA

80. 13-methyl-tetra-decanoyl-ACP:[acyl-carrier-protein] transferase (rxn05453_c0), EC 2.3.1.0
   CoA + 2 H+ + 13-methyl-tetra-decanoyl-ACP <-> fa3coa + ACP  (cytosol_0)
   Genes: PA0214 or fabD

81. isopentadecanoyl-glycerol-3-phosphate O-acyltransferase (rxn10208_c0), EC 2.3.1.15
   Glycerol-3-phosphate + fa3coa -> CoA + 1-isopentadecanoyl-sn-glycerol 3-phosphate  (cytosol_0)
   Genes: (plsB or plsB) or (PA0581 and plsX)

82. isopentadecanoyl-1-acylglycerol-3-phosphate O-acyltransferase (rxn10217_c0), EC 2.3.1.51
   fa3coa + 1-isopentadecanoyl-sn-glycerol 3-phosphate -> CoA + H+ + 1,2-diisopentadecanoyl-sn-glycerol 3-phosphate  (cytosol_0)
   Genes: PA4351 or PA0358 or lptA or PA2537

83. isopentadecanoyl-Diacylglycerol kinase (rxn10256_c0), EC 2.7.1.107
   ATP + 1,2-Diisopentadecanoyl-sn-glycerol <-> ADP + 1,2-diisopentadecanoyl-sn-glycerol 3-phosphate  (cytosol_0)
   Genes: dgkA or dgkA

84. isopentadecanoyl-phosphatidate cytidylyltransferase (rxn10223_c0), EC 2.7.7.41
   CTP + 1,2-diisopentadecanoyl-sn-glycerol 3-phosphate <-> PPi + H+ + CDP-1,2-diisopentadecanoylglycerol  (cytosol_0)
   Genes: cdsA or PA2536 or cdsA or PA2536

85. isopentadecanoyl-CDPdiacylglycerol:sn-glycerol-3-phosphate 3-phosphatidyltransferase (rxn10262_c0), EC 2.7.8.5
   Glycerol-3-phosphate + CDP-1,2-diisopentadecanoylglycerol <-> CMP + Diisopentadecanoylphosphatidylglycerophosphate  (cytosol_0)
   Genes: pgsA or PA2541 or pgsA

86. isopentadecanoyl-Phosphatidylglycerophosphate phosphohydrolase (rxn10268_c0), EC 3.1.3.27
   H2O + Diisopentadecanoylphosphatidylglycerophosphate -> Phosphate + H+ + Diisopentadecanoylphosphatidylglycerol  (cytosol_0)
   Genes: pgpA or pgpA

87. isopentadecanoyl-CDPdiacylglycerol-serine O-phosphatidyltransferase (rxn10229_c0), EC 2.7.8.8
   L-Serine + CDP-1,2-diisopentadecanoylglycerol -> CMP + 2 H+ + Diisopentadecanoylphosphatidylserine  (cytosol_0)
   Genes: pssA

88. isopentadecanoyl-phosphatidylserine decarboxylase (rxn10235_c0), EC 4.1.1.65
   2 H+ + Diisopentadecanoylphosphatidylserine <-> CO2 + Diisopentadecanoylphosphatidylethanolamine  (cytosol_0)
   Genes: psd or psd

89. 2-methylbutanoyl-CoA:[acyl-carrier-protein] transferase (rxn05358_c0), EC 2.3.1.0
   2-Methylbutyryl-CoA + ACP <-> CoA + H+ + 2-methylbutyryl-ACP  (cytosol_0)
   Genes: fabD or PA0214

90. 4-methyl-3-oxo-hexanoyl-ACP:malonyl-[acyl-carrier-protein] C-acyltransferase (decarboxylating) (rxn05359_c0), EC 2.3.1.0
   Malonyl-acyl-carrierprotein- + 2-methylbutyryl-ACP -> CO2 + ACP + 4-methyl-3-oxo-hexanoyl-ACP  (cytosol_0)
   Genes: (fabH2 or PA3286) and (fabF1 or PA5174)

91. 2-methylpropionyl-CoA:[acyl-carrier-protein] transferase (rxn05408_c0), EC 2.3.1.0
   Isobutyryl-CoA + ACP <-> CoA + H+ + isobutyryl-ACP  (cytosol_0)
   Genes: fabD or PA0214

92. 2-methylpropionyl-ACP:malonyl-[acyl-carrier-protein] C-acyltransferase (decarboxylating) (rxn05409_c0), EC 2.3.1.0
   Malonyl-acyl-carrierprotein- + isobutyryl-ACP -> CO2 + ACP + 4-methyl-3-oxo-pentanoyl-ACP  (cytosol_0)
   Genes: (fabF1 or PA5174) and (fabH2 or PA3286)

93. 14-methyl-hexa-decanoyl-ACP:[acyl-carrier-protein] transferase (rxn05452_c0), EC 2.3.1.0
   CoA + 2 H+ + 14-methyl-hexa-decanoyl-ACP <-> fa12coa + ACP  (cytosol_0)
   Genes: fabD or PA0214

94. anteisoheptadecanoyl-1-acylglycerol-3-phosphate O-acyltransferase (rxn10215_c0), EC 2.3.1.51
   fa12coa + 1-anteisoheptadecanoyl-sn-glycerol 3-phosphate -> CoA + H+ + 1,2-dianteisoheptadecanoyl-sn-glycerol 3-phosphate  (cytosol_0)
   Genes: PA4351 or PA0358 or lptA or PA2537

95. anteisoheptadecanoyl-Diacylglycerol kinase (rxn10254_c0), EC 2.7.1.107
   ATP + 1,2-Dianteisoheptadecanoyl-sn-glycerol <-> ADP + 1,2-dianteisoheptadecanoyl-sn-glycerol 3-phosphate  (cytosol_0)
   Genes: dgkA or dgkA

96. anteisoheptadecanoyl-phosphatidate cytidylyltransferase (rxn10221_c0), EC 2.7.7.41
   CTP + 1,2-dianteisoheptadecanoyl-sn-glycerol 3-phosphate <-> PPi + H+ + CDP-1,2-dianteisoheptadecanoylglycerol  (cytosol_0)
   Genes: cdsA or cdsA or PA2536 or PA2536

97. anteisoheptadecanoyl-CDPdiacylglycerol-serine O-phosphatidyltransferase (rxn10227_c0), EC 2.7.8.8
   L-Serine + CDP-1,2-dianteisoheptadecanoylglycerol -> CMP + 2 H+ + Dianteisoheptadecanoylphosphatidylserine  (cytosol_0)
   Genes: pssA

98. anteisoheptadecanoyl-phosphatidylserine decarboxylase (rxn10233_c0), EC 4.1.1.65
   2 H+ + Dianteisoheptadecanoylphosphatidylserine <-> CO2 + Dianteisoheptadecanoylphosphatidylethanolamine  (cytosol_0)
   Genes: psd or psd

99. anteisoheptadecanoyl-CDPdiacylglycerol:sn-glycerol-3-phosphate 3-phosphatidyltransferase (rxn10260_c0), EC 2.7.8.5
   Glycerol-3-phosphate + CDP-1,2-dianteisoheptadecanoylglycerol <-> CMP + Dianteisoheptadecanoylphosphatidylglycerophosphate  (cytosol_0)
   Genes: pgsA or pgsA or PA2541

100. anteisoheptadecanoyl-Phosphatidylglycerophosphate phosphohydrolase (rxn10266_c0), EC 3.1.3.27
   H2O + Dianteisoheptadecanoylphosphatidylglycerophosphate -> Phosphate + H+ + Dianteisoheptadecanoylphosphatidylglycerol  (cytosol_0)
   Genes: pgpA or pgpA

101. anteisoheptadecanoyl-glycerol-3-phosphate O-acyltransferase (rxn10206_c0), EC 2.3.1.15
   Glycerol-3-phosphate + fa12coa -> CoA + 1-anteisoheptadecanoyl-sn-glycerol 3-phosphate  (cytosol_0)
   Genes: (plsB or plsB) or (PA0581 and plsX)

102. 12-methyl-tetra-decanoyl-ACP:[acyl-carrier-protein] transferase (rxn05451_c0), EC 2.3.1.0
   CoA + 2 H+ + 12-methyl-tetra-decanoyl-ACP <-> fa4coa + ACP  (cytosol_0)
   Genes: fabD or PA0214

103. anteisopentadecanoyl-glycerol-3-phosphate O-acyltransferase (rxn10209_c0), EC 2.3.1.15
   Glycerol-3-phosphate + fa4coa -> CoA + 1-anteisopentadecanoyl-sn-glycerol 3-phosphate  (cytosol_0)
   Genes: (plsB or plsB) or (PA0581 and plsX)

104. anteisopentadecanoyl-1-acylglycerol-3-phosphate O-acyltransferase (rxn10218_c0), EC 2.3.1.51
   fa4coa + 1-anteisopentadecanoyl-sn-glycerol 3-phosphate -> CoA + H+ + 1,2-dianteisopentadecanoyl-sn-glycerol 3-phosphate  (cytosol_0)
   Genes: PA4351 or PA0358 or lptA or PA2537

105. anteisopentadecanoyl-phosphatidate cytidylyltransferase (rxn10224_c0), EC 2.7.7.41
   CTP + 1,2-dianteisopentadecanoyl-sn-glycerol 3-phosphate <-> PPi + H+ + CDP-1,2-dianteisopentadecanoylglycerol  (cytosol_0)
   Genes: PA2536 or cdsA or cdsA or PA2536

106. anteisopentadecanoyl-CDPdiacylglycerol-serine O-phosphatidyltransferase (rxn10230_c0), EC 2.7.8.8
   L-Serine + CDP-1,2-dianteisopentadecanoylglycerol -> CMP + 2 H+ + Dianteisopentadecanoylphosphatidylserine  (cytosol_0)
   Genes: pssA

107. anteisopentadecanoyl-phosphatidylserine decarboxylase (rxn10236_c0), EC 4.1.1.65
   2 H+ + Dianteisopentadecanoylphosphatidylserine <-> CO2 + Dianteisopentadecanoylphosphatidylethanolamine  (cytosol_0)
   Genes: psd or psd

108. anteisopentadecanoyl-CDPdiacylglycerol:sn-glycerol-3-phosphate 3-phosphatidyltransferase (rxn10263_c0), EC 2.7.8.5
   Glycerol-3-phosphate + CDP-1,2-dianteisopentadecanoylglycerol <-> CMP + Dianteisopentadecanoylphosphatidylglycerophosphate  (cytosol_0)
   Genes: pgsA or pgsA or PA2541

109. anteisopentadecanoyl-Phosphatidylglycerophosphate phosphohydrolase (rxn10269_c0), EC 3.1.3.27
   H2O + Dianteisopentadecanoylphosphatidylglycerophosphate -> Phosphate + H+ + Dianteisopentadecanoylphosphatidylglycerol  (cytosol_0)
   Genes: pgpA or pgpA

110. anteisopentadecanoyl-Diacylglycerol kinase (rxn10257_c0), EC 2.7.1.107
   ATP + 1,2-Dianteisopentadecanoyl-sn-glycerol <-> ADP + 1,2-dianteisopentadecanoyl-sn-glycerol 3-phosphate  (cytosol_0)
   Genes: dgkA or dgkA

111. 12-methyl-tridecanoyl-ACP:[acyl-carrier-protein] transferase (rxn05455_c0), EC 2.3.1.0
   CoA + 2 H+ + 12-methyl-tridecanoyl-ACP <-> fa1coa + ACP  (cytosol_0)
   Genes: PA0214 or fabD

112. isotetradecanoyl-1-acylglycerol-3-phosphate O-acyltransferase (rxn10216_c0), EC 2.3.1.51
   fa1coa + 1-isotetradecanoyl-sn-glycerol 3-phosphate -> CoA + H+ + 1,2-diisotetradecanoyl-sn-glycerol 3-phosphate  (cytosol_0)
   Genes: lptA or PA2537 or PA4351 or PA0358

113. isotetradecanoyl-phosphatidate cytidylyltransferase (rxn10222_c0), EC 2.7.7.41
   CTP + 1,2-diisotetradecanoyl-sn-glycerol 3-phosphate <-> PPi + H+ + CDP-1,2-diisotetradecanoylglycerol  (cytosol_0)
   Genes: PA2536 or cdsA or cdsA or PA2536

114. isotetradecanoyl-CDPdiacylglycerol-serine O-phosphatidyltransferase (rxn10228_c0), EC 2.7.8.8
   L-Serine + CDP-1,2-diisotetradecanoylglycerol -> CMP + 2 H+ + Diisotetradecanoylphosphatidylserine  (cytosol_0)
   Genes: pssA

115. isotetradecanoyl-phosphatidylserine decarboxylase (rxn10234_c0), EC 4.1.1.65
   2 H+ + Diisotetradecanoylphosphatidylserine <-> CO2 + Diisotetradecanoylphosphatidylethanolamine  (cytosol_0)
   Genes: psd or psd

116. isotetradecanoyl-CDPdiacylglycerol:sn-glycerol-3-phosphate 3-phosphatidyltransferase (rxn10261_c0), EC 2.7.8.5
   Glycerol-3-phosphate + CDP-1,2-diisotetradecanoylglycerol <-> CMP + Diisotetradecanoylphosphatidylglycerophosphate  (cytosol_0)
   Genes: pgsA or PA2541 or pgsA

117. isotetradecanoyl-Phosphatidylglycerophosphate phosphohydrolase (rxn10267_c0), EC 3.1.3.27
   H2O + Diisotetradecanoylphosphatidylglycerophosphate -> Phosphate + H+ + Diisotetradecanoylphosphatidylglycerol  (cytosol_0)
   Genes: pgpA or pgpA

118. isotetradecanoyl-Diacylglycerol kinase (rxn10255_c0), EC 2.7.1.107
   ATP + 1,2-Diisotetradecanoyl-sn-glycerol <-> ADP + 1,2-diisotetradecanoyl-sn-glycerol 3-phosphate  (cytosol_0)
   Genes: dgkA or dgkA

119. isotetradecanoyl-glycerol-3-phosphate O-acyltransferase (rxn10207_c0), EC 2.3.1.15
   Glycerol-3-phosphate + fa1coa -> CoA + 1-isotetradecanoyl-sn-glycerol 3-phosphate  (cytosol_0)
   Genes: (plsB or plsB) or (PA0581 and plsX)

120. 15-methyl-hexa-decanoyl-ACP:[acyl-carrier-protein] transferase (rxn05454_c0), EC 2.3.1.0
   CoA + 2 H+ + 15-methyl-hexa-decanoyl-ACP <-> fa11coa + ACP  (cytosol_0)
   Genes: fabD or PA0214

121. isoheptadecanoyl-glycerol-3-phosphate O-acyltransferase (rxn10205_c0), EC 2.3.1.15
   Glycerol-3-phosphate + fa11coa -> CoA + 1-isoheptadecanoyl-sn-glycerol 3-phosphate  (cytosol_0)
   Genes: (plsB or plsB) or (plsX and PA0581)

122. isoheptadecanoyl-1-acylglycerol-3-phosphate O-acyltransferase (rxn10214_c0), EC 2.3.1.51
   fa11coa + 1-isoheptadecanoyl-sn-glycerol 3-phosphate -> CoA + H+ + 1,2-diisoheptadecanoyl-sn-glycerol 3-phosphate  (cytosol_0)
   Genes: PA0358 or PA4351 or PA2537 or lptA

123. isoheptadecanoyl-Diacylglycerol kinase (rxn10253_c0), EC 2.7.1.107
   ATP + 1,2-Diisoheptadecanoyl-sn-glycerol <-> ADP + 1,2-diisoheptadecanoyl-sn-glycerol 3-phosphate  (cytosol_0)
   Genes: dgkA or dgkA

124. isoheptadecanoyl-phosphatidate cytidylyltransferase (rxn10220_c0), EC 2.7.7.41
   CTP + 1,2-diisoheptadecanoyl-sn-glycerol 3-phosphate <-> PPi + H+ + CDP-1,2-diisoheptadecanoylglycerol  (cytosol_0)
   Genes: PA2536 or cdsA or PA2536 or cdsA

125. isoheptadecanoyl-CDPdiacylglycerol-serine O-phosphatidyltransferase (rxn10226_c0), EC 2.7.8.8
   L-Serine + CDP-1,2-diisoheptadecanoylglycerol -> CMP + 2 H+ + Diisoheptadecanoylphosphatidylserine  (cytosol_0)
   Genes: pssA

126. isoheptadecanoyl-phosphatidylserine decarboxylase (rxn10232_c0), EC 4.1.1.65
   2 H+ + Diisoheptadecanoylphosphatidylserine <-> CO2 + Diisoheptadecanoylphosphatidylethanolamine  (cytosol_0)
   Genes: psd or psd

127. isoheptadecanoyl-CDPdiacylglycerol:sn-glycerol-3-phosphate 3-phosphatidyltransferase (rxn10259_c0), EC 2.7.8.5
   Glycerol-3-phosphate + CDP-1,2-diisoheptadecanoylglycerol <-> CMP + Diisoheptadecanoylphosphatidylglycerophosphate  (cytosol_0)
   Genes: pgsA or pgsA or PA2541

128. isoheptadecanoyl-Phosphatidylglycerophosphate phosphohydrolase (rxn10265_c0), EC 3.1.3.27
   H2O + Diisoheptadecanoylphosphatidylglycerophosphate -> Phosphate + H+ + Diisoheptadecanoylphosphatidylglycerol  (cytosol_0)
   Genes: pgpA or pgpA

129. 3-methylbutanoyl-CoA:[acyl-carrier-protein] transferase (rxn05383_c0), EC 2.3.1.0
   Isovaleryl-CoA + ACP <-> CoA + H+ + isovaleryl-ACP  (cytosol_0)
   Genes: fabD or PA0214

130. 3-methylbutanoyl-ACP:malonyl-[acyl-carrier-protein] C-acyltransferase (decarboxylating) (rxn05384_c0), EC 2.3.1.0
   Malonyl-acyl-carrierprotein- + isovaleryl-ACP -> CO2 + ACP + 5-methyl-3-oxo-hexanoyl-ACP  (cytosol_0)
   Genes: (fabH2 or PA3286) and (fabF1 or PA5174)

131. [Acyl-carrier-protein] acetyltransferase (rxn12933_c0)
   ACP + Lauroyl-CoA -> CoA + Dodecanoyl-ACP  (cytosol_0)
   Genes: unknown gene

132. 1-tetradecanoyl-sn-glycerol 3-phosphate O-acyltransferase (n-C12:0) (rxn08083_c0), EC 2.3.1.51
   H+ + Dodecanoyl-ACP + 1-dodecanoyl-sn-glycerol 3-phosphate -> ACP + 1,2-didodecanoyl-sn-glycerol 3-phosphate  (cytosol_0)
   Genes: PA2537 or lptA or PA0358 or PA4351

133. CDP-diacylglycerol synthetase (n-C12:0) (rxn08306_c0), EC 2.7.7.41
   CTP + 1,2-didodecanoyl-sn-glycerol 3-phosphate <-> PPi + H+ + CDP-1,2-didodecanoylglycerol  (cytosol_0)
   Genes: PA2536 or cdsA or PA2536 or cdsA

134. Phosphatidylserine syntase (n-C12:0) (rxn09205_c0), EC 2.7.8.8
   L-Serine + CDP-1,2-didodecanoylglycerol -> CMP + 2 H+ + phosphatidylserine didodecanoyl  (cytosol_0)
   Genes: pssA

135. Phosphatidylserine decarboxylase (n-C12:0) (rxn09197_c0), EC 4.1.1.65
   2 H+ + phosphatidylserine didodecanoyl <-> CO2 + phosphatidylethanolamine didodecanoyl  (cytosol_0)
   Genes: psd or psd

136. Phosphatidylglycerol synthase (n-C12:0) (rxn09108_c0), EC 2.7.8.5
   Glycerol-3-phosphate + CDP-1,2-didodecanoylglycerol <-> CMP + Phosphatidylglycerophosphate didodecanoyl  (cytosol_0)
   Genes: PA2541 or pgsA or pgsA

137. phosphatidylglycerol phosphate phosphatase (n-C14:0) (rxn09101_c0), EC 3.1.3.27
   H2O + Phosphatidylglycerophosphate didodecanoyl -> Phosphate + H+ + Phosphatidylglycerol didodecanoyl  (cytosol_0)
   Genes: pgpA or pgpA

138. diacylglycerol kinase (n-C12:0) (rxn08294_c0), EC 2.7.1.107
   ATP + 1,2-Diacyl-sn-glycerol didodecanoyl <-> ADP + 1,2-didodecanoyl-sn-glycerol 3-phosphate  (cytosol_0)
   Genes: dgkA or dgkA

139. glycerol-3-phosphate acyltransferase (C12:0) (rxn08546_c0), EC 2.3.1.15
   Glycerol-3-phosphate + Dodecanoyl-ACP -> ACP + 1-dodecanoyl-sn-glycerol 3-phosphate  (cytosol_0)
   Genes: (plsB or plsB) or (PA0581 and plsX)

140. Lysophospholipase L1 (2-acylglycerophosphotidate, n-C12:0) (periplasm) (rxn08796_c0), EC 3.1.1.5
   H2O + 1-dodecanoyl-sn-glycerol 3-phosphate <-> H+ + Glycerol-3-phosphate + ddca  (cytosol_0)
   Genes: PA3301 or PA0308

141. Lysophospholipase L2 (2-acylglycerophosphotidate, n-C12:0) (rxn08817_c0), EC 3.1.1.5
   H2O + 2-dodecanoyl-sn-glycerol 3-phosphate <-> 2 H+ + Glycerol-3-phosphate + ddca  (cytosol_0)
   Genes: PA0308 or PA3301

142. Lysophospholipase L2 (2-acylglycerophosphotidate, n-C18:1) (rxn08823_c0), EC 3.1.1.5
   H2O + 2-octadec-11-enoyl-sn-glycerol 3-phosphate <-> 2 H+ + Glycerol-3-phosphate + octadecenoate  (cytosol_0)
   Genes: PA3301 or PA0308

143. Lysophospholipase L1 (2-acylglycerophosphotidate, n-C18:1) (periplasm) (rxn08802_c0), EC 3.1.1.5
   H2O + 1-octadec-11-enoyl-sn-glycerol 3-phosphate <-> 2 H+ + Glycerol-3-phosphate + octadecenoate  (cytosol_0)
   Genes: PA3301 or PA0308

144. Lysophospholipase L1 (2-acylglycerophosphotidate, n-C16:0) (periplasm) (rxn08799_c0), EC 3.1.1.5
   H2O + 1-hexadecanoyl-sn-glycerol 3-phosphate <-> 2 H+ + Glycerol-3-phosphate + Palmitate  (cytosol_0)
   Genes: PA0308 or PA3301

145. glycerol-3-phosphate acyltransferase (C18:0) (rxn08551_c0), EC 2.3.1.15
   H+ + Glycerol-3-phosphate + Octadecanoyl-ACP -> ACP + 1-octadecanoyl-sn-glycerol 3-phosphate  (cytosol_0)
   Genes: (plsB or plsB) or (plsX and PA0581)

146. Lysophospholipase L1 (2-acylglycerophosphotidate, n-C18:0) (periplasm) (rxn08801_c0), EC 3.1.1.5
   H2O + 1-octadecanoyl-sn-glycerol 3-phosphate <-> H+ + Glycerol-3-phosphate + ocdca  (cytosol_0)
   Genes: PA0308 or PA3301

147. Phosphatidylglycerol synthase (n-C16:0) (rxn09111_c0), EC 2.7.8.5
   Glycerol-3-phosphate + CDP-1,2-dihexadecanoylglycerol <-> CMP + Phosphatidylglycerophosphate dihexadecanoyl  (cytosol_0)
   Genes: pgsA or PA2541 or pgsA

148. phosphatidylglycerol phosphate phosphatase (n-C16:0) (rxn09104_c0), EC 3.1.3.27
   H2O + Phosphatidylglycerophosphate dihexadecanoyl -> Phosphate + H+ + Phosphatidylglycerol dihexadecanoyl  (cytosol_0)
   Genes: pgpA or pgpA

149. Phosphatidylglycerol synthase (n-C18:1) (rxn09114_c0), EC 2.7.8.5
   Glycerol-3-phosphate + CDP-1,2-dioctadec-11-enoylglycerol <-> CMP + Phosphatidylglycerophosphate dioctadec-11-enoyl  (cytosol_0)
   Genes: PA2541 or pgsA or pgsA

150. phosphatidylglycerol phosphate phosphatase (n-C18:1) (rxn09107_c0), EC 3.1.3.27
   H2O + Phosphatidylglycerophosphate dioctadec-11-enoyl -> Phosphate + H+ + Phosphatidylglycerol dioctadec-11-enoyl  (cytosol_0)
   Genes: pgpA or pgpA

151. Lysophospholipase L2 (2-acylglycerophosphotidate, n-C18:0) (rxn08822_c0), EC 3.1.1.5
   H2O + 2-octadecanoyl-sn-glycerol 3-phosphate <-> 2 H+ + Glycerol-3-phosphate + ocdca  (cytosol_0)
   Genes: PA0308 or PA3301

152. sn-glycerol 3-phosphate:ubiquinone oxidoreductase (rxn14017_c0), EC 1.1.5.3
   Glycerol-3-phosphate + Q <-> Glycerone-phosphate + QH2  (cytosol_0)
   Genes: glpD or PA4991 or gpsA

153. sn-glycerol 3-phosphate:quinone oxidoreductase (rxn14229_c0), EC 1.1.5.3
   Glycerol-3-phosphate + Chinone <-> Glycerone-phosphate + Quinol  (cytosol_0)
   Genes: PA4991 or gpsA or glpD

154. Glycerone phosphate phosphohydrolase (alkaline optimum) (rxn00743_c0), EC 3.1.3.1, 3.1.3.2
   H2O + Glycerone-phosphate -> Phosphate + Glycerone  (cytosol_0)
   Genes: phoA or phoA

155. alpha,beta-Dihydroxyethyl-TPP:formaldehyde glycolaldehydetransferase (rxn04677_c0), EC 2.2.1.3
   Formaldehyde + 2-(1,2-Dihydroxyethyl)-TPP <-> TPP + Glycerone  (cytosol_0)
   Genes: dxs